glyphosate degradation III in an organism or community that the file does not name
Subsystem of GCA_900200035.1 (dienerlab/2026_strain_course), a genome-scale metabolic model of an organism or community that the file does not name. It holds 7 reactions and 6 genes.

1. diphosphate phosphohydrolase, EC 3.6.1.1
   H2O + PPi => 2 Phosphate + H+  (cytosol)
   Genes: FZTC01000010_1_78 or FZTC01000015_1_157

2. Triphosphate phosphohydrolase, EC 3.6.1.1
   H2O + Triphosphate => PPi + Phosphate + H+  (cytosol)
   Genes: FZTC01000010_1_78 or FZTC01000015_1_157

3. ATP:ribose-1,5-bisphosphate phosphotransferase, EC 2.7.4.23
   ATP + Ribose 1,5-bisphosphate <=> H+ + ADP + PRPP  (cytosol)
   Genes: FZTC01000009_1_106

4. AMP:diphosphate phospho-D-ribosyltransferase, EC 2.4.2.7
   Adenine + PRPP => PPi + H+ + AMP  (cytosol)
   Genes: FZTC01000014_1_284 or FZTC01000015_1_27 or FZTC01000015_1_284

5. GMP:diphosphate 5-phospho-alpha-D-ribosyltransferase, EC 2.4.2.7
   PRPP + Guanine => PPi + H+ + GMP  (cytosol)
   Genes: FZTC01000014_1_284 or FZTC01000015_1_27 or FZTC01000015_1_284

6. 1-(5'-Phosphoribosyl)-5-amino-4-imidazolecarboxamide:pyrophosphate phosphoribosyltransferase, EC 2.4.2.7
   PRPP + 5-Amino-4-imidazolecarboxyamide => PPi + H+ + AICAR  (cytosol)
   Genes: FZTC01000015_1_284

7. adenine phosphoribosyltransferase, EC 2.4.2.7
   PPi + H+ + AICAR <=> PRPP + C04051  (cytosol)
   Genes: FZTC01000015_1_284